LUCA (jnsturgis/LUCA_model): Pentose phosphate pathway
Organism: an organism or community that the file does not name
11 reactions.
The model file names no subsystems; reactions are grouped by the subsystem or pathway that their identifiers have in BiGG, VMH, KEGG or MetaCyc, so a group may be only a fragment of its pathway.

1. KEGG R02736
   beta-D-Glucose 6-phosphate + NADP+ → D-Glucono-1,5-lactone 6-phosphate + NADPH + H+  (compartment i)

2. KEGG R02035
   D-Glucono-1,5-lactone 6-phosphate + H2O → 6-Phospho-D-gluconate  (compartment i)

3. KEGG R01528
   6-Phospho-D-gluconate + NADP+ → D-Ribulose 5-phosphate + CO2 + NADPH + H+  (compartment i)

4. KEGG R01056
   D-Ribulose 5-phosphate → D-Ribose 5-phosphate  (compartment i)

5. KEGG R01049
   ATP + D-Ribose 5-phosphate → AMP + 5-Phospho-alpha-D-ribose 1-diphosphate  (compartment i)

6. KEGG R01641
   D-Ribose 5-phosphate + D-Xylulose 5-phosphate → Sedoheptulose 7-phosphate + D-Glyceraldehyde 3-phosphate  (compartment i)

7. KEGG R01827
   Sedoheptulose 7-phosphate + D-Glyceraldehyde 3-phosphate → D-Erythrose 4-phosphate + beta-D-Fructose 6-phosphate  (compartment i)

8. KEGG R01830
   D-Erythrose 4-phosphate + D-Xylulose 5-phosphate → beta-D-Fructose 6-phosphate + D-Glyceraldehyde 3-phosphate  (compartment i)

9. KEGG R09780
   beta-D-Fructose 6-phosphate → D-arabino-Hex-3-ulose 6-phosphate  (compartment i)

10. KEGG R05338
   D-arabino-Hex-3-ulose 6-phosphate → D-Ribulose 5-phosphate + Formaldehyde  (compartment i)

11. KEGG R01529
   D-Ribulose 5-phosphate → D-Xylulose 5-phosphate  (compartment i)